One subsystem of Path2Models BMID000000140985, a genome-scale metabolic model of Sorangium cellulosum (strain So ce56): 15 reactions and 23 genes.
The model assigns no subsystems; reactions are grouped by the KEGG pathway of their KEGG reaction, so a group may be only a fragment of its pathway. Arrows are two-way because the pipeline did not curate directions.

- H(+) + CMP + 3-sn-phosphatidyl-L-serine <-> a CDP-diacylglycerol + L-serine in the intracellular. CDP-diacylglycerol:L-serine 3-phosphatidyltransferase (EC 2.7.8.8), encoded by sce1621 or sce3637 or sce6767. KEGG R01800.
- H(+) + diphosphate(3-) + a CDP-diacylglycerol <-> H(+) + a 1,2-diacylglycerol-3-phosphate + CTP(3-) in the intracellular. CTP:phosphatidate cytidyltransferase (EC 2.7.7.41), encoded by sce6194. KEGG R01799.
- a 1,2-diacylglycerol-3-phosphate + CoA <-> 1-acyl-sn-glycerol 3-phosphate + acyl-CoA in the intracellular. acyl-CoA:1-acyl-sn-glycerol-3-phosphate 2-O-acyltransferase (EC 2.3.1.51), encoded by sce0045 or sce0530 or sce3018 or sce3432 or sce4359. KEGG R02241.
- CoA + 1-acyl-sn-glycerol 3-phosphate <-> acyl-CoA + sn-glycerol 3-phosphate(2-) in the intracellular. acyl-CoA:sn-glycerol-3-phosphate 1-O-acyltransferase (EC 2.3.1.15), encoded by sce5504 or sce7996. KEGG R00851.
- H2O + sn-glycerol 3-phosphate(2-) <-> H(+) + 1,2-diacyl-sn-glycerol + sn-glycerol 3-phosphate(2-) in the intracellular. Phosphatidylglycerol cholinephosphohydrolase (EC 3.1.4.3), encoded by sce3773 or sce6979 or sce7154. KEGG R02027.
- H(+) + choline phosphate + 1,2-diacyl-sn-glycerol <-> a 1,2-diacyl-sn-glycero-3-phosphocholine + H2O in the intracellular. Phosphatidylcholine cholinephosphohydrolase (EC 3.1.4.3), encoded by sce3773 or sce6979 or sce7154. KEGG R01312.
- H2O + sn-glycero-3-phosphoethanolamine zwitterion <-> phosphoethanolamine + 1,2-diacyl-sn-glycerol in the intracellular. Phosphatidylethanolamine ethanolaminephosphohydrolase (EC 3.1.4.3), encoded by sce3773 or sce6979 or sce7154. KEGG R02052.
- H2O + sn-glycero-3-phosphoethanolamine zwitterion <-> H(+) + ethanolamine + sn-glycerol 3-phosphate(2-) in the intracellular. sn-Glycero-3-phosphoethanolamine glycerophosphohydrolase (EC 3.1.4.2, 3.1.4.46), encoded by sce5119. KEGG R01470.
- ethanolamine + 3-sn-phosphatidyl-L-serine <-> sn-glycero-3-phosphoethanolamine zwitterion + L-serine in the intracellular. L-1-phosphatidylethanolamine:L-serine phosphatidyltransferase (EC 2.7.8.29), encoded by sce9033. KEGG R07376.
- H(+) + 3-sn-phosphatidyl-L-serine <-> CO(2) + sn-glycero-3-phosphoethanolamine zwitterion in the intracellular. Phsophatidyl-L-serine carboxy-lyase (EC 4.1.1.65), encoded by sce9033. KEGG R02055.
- H(+) + NADH(2-) + glycerone phosphate <-> sn-glycerol 3-phosphate(2-) + NAD(+) in the intracellular. sn-Glycerol-3-phosphate:NAD+ 2-oxidoreductase (EC 1.1.1.261, 1.1.1.8, 1.1.1.94), encoded by sce7273. KEGG R00842.
- H(+) + NADPH + glycerone phosphate <-> NADP(+) + sn-glycerol 3-phosphate(2-) in the intracellular. sn-Glycerol-3-phosphate:NADP+ 2-oxidoreductase (EC 1.1.1.261, 1.1.1.94), encoded by sce7273. KEGG R00844.
- H(+) + sn-glycerol 3-phosphate(2-) + FAD <-> H(+) + FADH2 + glycerone phosphate in the intracellular. sn-Glycerol-3-phosphate:(acceptor) 2-oxidoreductase (EC 1.1.5.3, 1.1.99.5), encoded by sce1175 or sce1754 or sce8682 or sce8683. KEGG R00848.
- H2O + L-alpha-glycerophosphocholine <-> H(+) + sn-glycerol 3-phosphate(2-) + choline in the intracellular. sn-Glycero-3-phosphocholine glycerophosphohydrolase (EC 3.1.4.2, 3.1.4.46), encoded by sce5119. KEGG R01030.
- H(+) + CMP + 3-(3-sn-phosphatidyl)-sn-glycerol 1-phosphate <-> a CDP-diacylglycerol + sn-glycerol 3-phosphate(2-) in the intracellular. CDP-diacylglycerol:sn-glycerol-3-phosphate 3-phosphatidyltransferase (EC 2.7.8.5), encoded by sce1078 or sce2811. KEGG R01801.

Genes: sce1621, sce3637, sce6767, sce0045, sce0530, sce3018, sce3432, sce4359, sce5504, sce7996, sce3773, sce6979, sce7154, sce5119, sce7273, sce1175, sce1754, sce8682, sce8683, sce6194, sce9033, sce1078, sce2811

Subsystem: Glycerophospholipid metabolism